A KEGG organism pathway
Organism: Helicobacter cetorum MIT 99-5656 (Prokaryotes > Bacteria > Campylobacterota > Helicobacter)
Derived from the reference map by orthology, which does not show that the pathway is active here.

## Interactions and regulation (reference wiring, genes placed by orthology)
* Molybdate is linked to the complex of HCD_05690 [modC] + HCD_05685 [modB] + HCD_05680 [modA] (relation type not given).
* L-Cystine is linked to the complex of HCD_02000 [tcyB] + HCD_01995 [tcyA] (relation type not given).
* Lipopolysaccharide is linked to the complex of HCD_01090 [lptB] + HCD_04435 [lptG] + HCD_02535 [lptF] (relation type not given).
* Betaine/Choline/L-Proline is linked to the complex of HCD_05775 [opuA] + HCD_05780 [opuC] (relation type not given).
* D-Methionine is linked to the complex of metN + HCD_03690 [metI] + HCD_03755 [metQ] (relation type not given).
* Dipeptide/Heme/5-Aminolevulinate is linked to the complex of HCD_07165 [dppF] + HCD_07170 [dppD] + HCD_07175 [dppC] + HCD_07180 [dppB] + HCD_07185 [dppA] (relation type not given).
* Phospholipid is linked to the complex of HCD_04940 [mlaF] + HCD_04935 [mlaE] + HCD_04945 [mlaD] (relation type not given).

## Genes
* HCD_05680: molybdenum ABC transporter [K02020]
* HCD_05685: molybdenum ABC transporter ModB [K02018]
* HCD_05690: molybdenum ABC transporter ModD [K02017; EC 7.3.2.5]
* HCD_05780: osmoprotection protein [K05845, K05846]
* HCD_05775: osmoprotection ATP-binding protein [K05847; EC 7.6.2.9]
* HCD_04945: ABC transport system substrate binding protein [K02067]
* HCD_04935: hypothetical protein [K02066]
* HCD_04940: ABC transporter ATP-binding protein [K02065]
* HCD_01995: polar amino acid ABC transporter periplasmic protein [K02424]
* HCD_02000: amino acid ABC transporter, permease protein [K10009]
* HCD_03755: ABC transporter substrate-binding protein [K02073]
* HCD_03690: ABC-type transport system, permease, putative D-and L-methionine transport protein, putative membrane protein [K02072]
* metN (HCD_03695): DL-methionine transporter ATP-binding subunit [K02071]
* HCD_07185: peptide ABC transporter substrate-binding protein [K12368]
* HCD_07180: dipeptide transport system permease [K12369]
* HCD_07175: dipeptide ABC transporter permease [K12370]
* HCD_07170: dipeptide ABC transporter [K12371]
* HCD_07165: dipeptide ABC transporter [K12372]
* HCD_00370: hypothetical protein [K13893]
* HCD_00365: peptide/nickel transport system permease protein [K13894]
* HCD_02590: oligopeptide permease integral membrane protein [K13895]
* HCD_02595: oligopeptide permease ATPase protein [K13896]
* HCD_02535: hypothetical protein [K07091]
* HCD_04435: hypothetical protein [K11720]
* HCD_01090: ABC-type transport system, ATP binding protein [K06861; EC 7.5.2.5]
* HCD_06860: cell division protein FtsX [K09811]
* HCD_06855: cell division transport system ATP-binding protein [K09812]
* HCD_06415: multidrug resistance protein [K11085; EC 7.5.2.6]

This pathway is ABC transporters - Helicobacter cetorum MIT 99-5656.
KEGG pathway hcm02010
Class: Environmental Information Processing > Membrane transport

The ATP-binding cassette (ABC) transporters form one of the largest known protein families, and are widespread in bacteria, archaea, and eukaryotes. They couple ATP hydrolysis to active transport of a wide variety of substrates such as ions, sugars, lipids, sterols, peptides, proteins, and drugs. The structure of a prokaryotic ABC transporter usually consists of three components; typically two integral membrane proteins each having six transmembrane segments, two peripheral proteins that bind and hydrolyze ATP, and a periplasmic (or lipoprotein) substrate-binding protein. Many of the genes for the three components form operons as in fact observed in many bacterial and archaeal genomes. On the other hand, in a typical eukaryotic ABC transporter, the membrane spanning protein and the ATP-binding protein are fused, forming a multi-domain protein with the membrane-spanning domain (MSD) and the nucleotide-binding domain (NBD).
